MetaCyc:glyoxylate cycle in an organism or community that the file does not name
Subsystem of Model Exported from COBRA Toolbox (emilpaulitz/PCM), a genome-scale metabolic model of an organism or community that the file does not name. It holds 3 reactions and 7 genes.

1. (S)-malate:NAD+ oxidoreductase (R00342), EC 1.1.1.37
   NAD+ + Malate <=> NADH + Oxaloacetate + H+, proton  (chloroplast)
   Genes: LOC4327423

2. acetyl-CoA:oxaloacetate C-acetyltransferase (thioester-hydrolysing) (R00351), EC 2.3.3.1, 2.3.3.3, 2.3.3.5, 2.3.3.16
   H2O, water + [FA0705] CoA 2:0 [Acetyl coenzyme A] + Oxaloacetate => CoA + H+, proton + Citrate  (chloroplast)
   Genes: lcl_NC_029257.1_prot_XP_015627140.1_972 or lcl_NC_029266.1_prot_XP_015618050.1_1718

3. citrate hydro-lyase (cis-aconitate-forming) (R01325), EC 4.2.1.3
   Citrate <=> H2O, water + cis-Aconitate  (chloroplast)
   Genes: LOC4331547 or LOC9270306 or lcl_NC_029258.1_prot_XP_015631409.1_407 or lcl_NC_029263.1_prot_XP_015650034.1_668

Genes: LOC4327423, lcl_NC_029257.1_prot_XP_015627140.1_972, lcl_NC_029266.1_prot_XP_015618050.1_1718, LOC4331547, LOC9270306, lcl_NC_029258.1_prot_XP_015631409.1_407, lcl_NC_029263.1_prot_XP_015650034.1_668